AGORA2 Staphylococcus aureus M0493: Fatty acid oxidation
Organism: Staphylococcus aureus M0493
9 reactions and 8 genes.

reaction | equation | compartment | EC | gene rule | PMID
ACACT2r: acetyl-CoA C-acyltransferase (butanoyl-CoA) (r) | Acetyl-CoA + Butanoyl-CoA ⇌ 3-Oxohexanoyl-CoA + Coenzyme A | cytosol | 2.3.1.16 | (B966_RS09880 or B966_RS09280 or B966_RS10940) or (B966_RS09880 or B966_RS10940) | -
ACACT3r: acetyl-CoA C-acyltransferase (hexanoyl-CoA) (r) | Acetyl-CoA + Hexanoyl-CoA (n-C6:0CoA) ⇌ 3-Oxooctanoyl-CoA + Coenzyme A | cytosol | 2.3.1.16 | B966_RS09280 or B966_RS10940 or B966_RS09880 | -
ACACT4r: acetyl-CoA C-acyltransferase (octanoyl-CoA) (r) | Acetyl-CoA + Octanoyl-CoA (n-C8:0CoA) ⇌ 3-Oxodecanoyl-CoA + Coenzyme A | cytosol | 2.3.1.16 | B966_RS09280 or B966_RS10940 or B966_RS09880 | -
ACACT5r: acetyl-CoA C-acyltransferase (decanoyl-CoA) (r) | Acetyl-CoA + Decanoyl-CoA (n-C10:0CoA) ⇌ 3-Oxododecanoyl-CoA + Coenzyme A | cytosol | 2.3.1.16 | B966_RS10940 or B966_RS09280 or B966_RS09880 | -
ACACT6r: acetyl-CoA C-acyltransferase (dodecanoyl-CoA) (r) | Acetyl-CoA + Dodecanoyl-CoA (n-C12:0CoA) ⇌ 3-Oxotetradecanoyl-CoA + Coenzyme A | cytosol | 2.3.1.16 | B966_RS09880 or B966_RS09280 or B966_RS10940 | -
ACACT7r: acetyl-CoA C-acyltransferase (tetradecanoyl-CoA) (r) | Acetyl-CoA + Tetradecanoyl-CoA (n-C14:0CoA) ⇌ 3-oxopalmitoyl-CoA(4-) + Coenzyme A | cytosol | 2.3.1.16 | B966_RS10940 or B966_RS09280 or B966_RS09880 | -
ACCOAC: Acetyl Coenzyme A Carboxylase | Acetyl-CoA + ATP + Bicarbonate → ADP + proton + Malonyl-CoA + hydrogenphosphate | cytosol | 6.4.1.2 | B966_RS15985 or B966_RS15990 | -
MCOATA: Malonyl Coenzyme A-Acp Transacylase | acyl carrier protein + Malonyl-CoA ⇌ Coenzyme A + Malonyl-[acyl-carrier protein] | cytosol | 2.3.1.85 | B966_RS14130 | -
ACOATA: Acetyl Coenzyme A Acp Transacylase | acyl carrier protein + Acetyl-CoA ⇌ Acetyl-ACP + Coenzyme A | cytosol | 2.3.1.38 | B966_RS12915 and B966_RS12920 | -

Genes: B966_RS09880, B966_RS09280, B966_RS10940, B966_RS15985, B966_RS15990, B966_RS12915, B966_RS12920, B966_RS14130